L-alanine biosynthesis I in an organism or community that the file does not name
Subsystem of GCA_030296915.1 (dienerlab/2026_strain_course), a genome-scale metabolic model of an organism or community that the file does not name. It holds 3 reactions and 1 gene.

- 2-Oxoglutarate + L-Leucine ⇌ L-Glutamate + 4MOP in the cytosol. L-Leucine:2-oxoglutarate aminotransferase (EC 2.6.1.42), encoded by AP028031_1_1959.
- 2-Oxoglutarate + L-Valine ⇌ L-Glutamate + 3-Methyl-2-oxobutanoate in the cytosol. L-Valine:2-oxoglutarate aminotransferase (EC 2.6.1.42), encoded by AP028031_1_1959.
- 2-Oxoglutarate + L-Isoleucine ⇌ L-Glutamate + 3MOP in the cytosol. L-Isoleucine:2-oxoglutarate aminotransferase (EC 2.6.1.42), encoded by AP028031_1_1959.